Cardiolipin Biosynthesis CL(16:1(11Z)/18:1(9Z)/18:1(9Z)/18:1(9Z)) (SMP0011914, PW012772)

Organism: Saccharomyces cerevisiae
Category: Metabolic

Description
The biosynthesis of cardiolipin (CL) begins in the endoplasmic reticulum. Glycerone phosphate interacts with an NADPH resulting in the release of NADP and glycerol 3-phosphate. Glycerol 3-phosphate reacts with glycerol-3-phosphate O-acyltransferase resulting in the release of 1-acyl-sn-glycerol 3-phosphate (lysophosphatidic acid or LysoPA). The resulting compound reacts with an acyl-CoA via lysophosphatidate acyltransferase, resulting in the release of a phosphatidic acid (PA or 1,2-diacyl-sn-glycerol 3-phosphate). Phosphatidic acid is transported to the mitochondrial outer membrane. Once in, it gets transported into the mitochondrial inner membrane. The phosphatidic acid reacts with cytidine triphosphate through a phosphatidate cytidyltransferase resulting in the release of a CDP-diacylglycerol (CDP-DG). The resulting compound reacts with a glycerol 3-phosphate through a CDP-diacylglycerol-glycerol-3-phosphate 3-phosphatidyltransferase resulting in the release of cytidine monophosphate and phosphatidylglycerophosphate (PGP). PGP reacts with phosphatidylglycerophosphatase GEP4 resulting in the release of phosphatidylglycerol (PG). PG reacts with a CDP-DG through a cardiolipin synthase resulting in the release of CL and cytidine monophosphate. Cardiolipin remodelling begins with the removal of an acyl chain to form 1-monolysocardiolipin (1-MLCL) via the lipase Cld1p. This is followed by the enzyme Taz1p transferring an acyl chain from a phospholipid (e.g. phosphatidylcholine) to reform cardiolipin.

Steps
1. Hydrogen Ion + Glycerone phosphate + NADPH => NADP + Glycerol 3-phosphate
2. (2E)-Hexadecenoyl-CoA + Glycerol 3-phosphate => Coenzyme A + 1-palmitoylglycerol 3-phosphate; enzyme: Glycerol-3-phosphate O-acyltransferase (GPT2, SCT1)
3. Palmityl-CoA + 1-palmitoylglycerol 3-phosphate => Coenzyme A + PA(16:1(11Z)/18:1(9Z)); enzyme: oleoyl-CoA: lysophosphatidate acyltransferase (LOA1, ALE1, TGL4, SLC1, TGL5)
4. Transport: PA(16:1(11Z)/18:1(9Z)) [Mitochondrial Outer Membrane] => PA(16:1(11Z)/18:1(9Z)) [Inner Membrane]; transporter: Ups1/Mdm35p heterodimer (UPS1, MDM35)
5. Transport: PA(16:1(11Z)/18:1(9Z)) [Endoplasmic Reticulum] => PA(16:1(11Z)/18:1(9Z)) [Mitochondrial Outer Membrane]; transporter: ERMES COMPLEX (MMM1, MDM12, MDM10, MDM34)
6. PA(16:1(11Z)/18:1(9Z)) + Cytidine triphosphate + Hydrogen Ion => CDP-DG(16:1(11Z)/18:1(9Z)) + Pyrophosphate; enzyme: Phosphatidate cytidylyltransferase (CDS1, TAM41); EC 2.7.7.41
7. CDP-DG(16:1(11Z)/18:1(9Z)) + Glycerol 3-phosphate => Cytidine monophosphate + PGP(16:1(11Z)/18:1(9Z)) + Hydrogen Ion; enzyme: CDP-diacylglycerol--glycerol-3-phosphate 3-phosphatidyltransferase (PGS1); EC 2.7.8.5
8. Water + PGP(16:1(11Z)/18:1(9Z)) => PG(16:1(11Z)/18:1(9Z)) + Phosphate; enzyme: Phosphatidylglycerophosphatase GEP4, mitochondrial (GEP4); EC 3.1.3.27
9. CDP-DG(18:1(9Z)/18:1(9Z)) + PG(16:1(11Z)/18:1(9Z)) => Cytidine monophosphate + Hydrogen Ion + CL(16:1(11Z)/18:1(9Z)/18:1(9Z)/18:1(9Z)); enzyme: Cardiolipin synthase (CMP-forming) (CRD1); EC 2.7.8.41
10. CL(16:1(11Z)/18:1(9Z)/18:1(9Z)/18:1(9Z)) => CL(16:1(11Z)/18:1(9Z)/18:1(9Z)/18:1(9Z)) (the change is not specified)
11. CL(16:1(11Z)/18:1(9Z)/18:1(9Z)/18:1(9Z)) => 1-MLCL(0:0/16:0/16:0/16:0); enzyme: lipase Cldp1 (CENPK1137D_3078)
12. 1-MLCL(0:0/16:0/16:0/16:0) => 2-MLCL(16:0/16:0/16:0/0:0)
13. 2-MLCL(16:0/16:0/16:0/0:0) => 2-MLCL(16:0/16:0/16:0/0:0) (the change is not specified)
14. 2-MLCL(16:0/16:0/16:0/0:0) => CL(16:1(11Z)/18:1(9Z)/18:1(9Z)/18:1(9Z)); enzyme: transacylase Taz1p (CENPK1137D_1833)

Proteins
Glycerol-3-phosphate O-acyltransferase 2 (GPT2, P36148); Glycerol-3-phosphate O-acyltransferase 1 (SCT1, P32784); acyl-CoA:lyso-phospholipid acyltransferase (ALE1, Q08548); Probable 1-acyl-sn-glycerol-3-phosphate acyltransferase (SLC1, P33333); Lipase 4 (TGL4, P36165); Lysophosphatidic acid:oleoyl-CoA acyltransferase 1 (LOA1, Q06508); Lipase 5 (TGL5, Q12043); CDP-diacylglycerol--glycerol-3-phosphate 3-phosphatidyltransferase (PGS1, P25578); Phosphatidate cytidylyltransferase, mitochondrial (TAM41, P53230); Phosphatidylglycerophosphatase GEP4, mitochondrial (GEP4, P38812); Protein UPS1, mitochondrial (UPS1, Q05776); Mitochondrial distribution and morphology protein 34 (MDM34, P53083); Phosphatidate cytidylyltransferase (CDS1, P38221); Mitochondrial distribution and morphology protein 35 (MDM35, O60200); Maintenance of mitochondrial morphology protein 1 (MMM1, P41800); Mitochondrial distribution and morphology protein 10 (MDM10, P18409); Mitochondrial distribution and morphology protein 12 (MDM12, Q92328); Cardiolipin synthase (CMP-forming) (CRD1, Q07560); lipase Cldp1 (CENPK1137D_3078, N1P9W4); transacylase Taz1p (CENPK1137D_1833, N1NWI7)

Metabolites
(2E)-Hexadecenoyl-CoA; 1-MLCL(0:0/16:0/16:0/16:0); 1-palmitoylglycerol 3-phosphate; 2-MLCL(16:0/16:0/16:0/0:0); CDP-DG(16:1(11Z)/18:1(9Z)); CDP-DG(18:1(9Z)/18:1(9Z)); CL(16:1(11Z)/18:1(9Z)/18:1(9Z)/18:1(9Z)); Coenzyme A; Cytidine monophosphate; Cytidine triphosphate; Glycerol 3-phosphate; Glycerone phosphate; Hydrogen Ion; NADP; NADPH; PA(16:1(11Z)/18:1(9Z)); PG(16:1(11Z)/18:1(9Z)); PGP(16:1(11Z)/18:1(9Z)); Palmityl-CoA; Phosphate; Pyrophosphate; Water

References
PMID 24184646